28141.1048 (emmamglass/ProbioticsAndWomensHealth): Nitrogen metabolism
Organism: Cronobacter sakazakii
6 reactions and 13 genes.
The model file names no subsystems; reactions are grouped by the subsystem or pathway that their identifiers have in BiGG, VMH, KEGG or MetaCyc, so a group may be only a fragment of its pathway.
The model names genes by KEGG entries, such as csj:CSK29544_00228. These are probably homologs, not this organism's own genes.

reaction | equation | compartment | EC | gene rule | PMID
rxn01016_c: ATP:carbamate phosphotransferase | Carbamate + ATP ⇌ ADP + Carbamoylphosphate | cytosol | 2.7.2.2 | csj:CSK29544_00228 or csj:CSK29544_00229 or haxi:HAALTHF_04080n or csj:CSK29544_00405 | -
rxn14250_c: ethylnitronate:oxygen 2-oxidoreductase (nitrite-forming) | Ethylnitronate + O2 + H+ + FMNH2 ⇌ H2O + FMN + Acetaldehyde + Nitrite | cytosol | 1.13.12.16 | bao:BAMF_2926 | -
rxn14028_c: ammonium-hydroxide:NADP+ oxidoreductase | 3 NADH + 4 H+ + Nitrite → NH4OH + H2O + 3 NAD | cytosol | 1.7.1.4 | src:M271_32975 or csj:CSK29544_01252 or csk:ES15_0295 or csj:CSK29544_02815 | -
rxn03978_c: ammonia:ferricytochrome-c oxidoreductase | 2 H2O + NH3 + 6 Cytochrome c3+ ⇌ 7 H+ + Nitrite + 6 Cytochrome c2+ | cytosol | 1.7.2.2 | prag:EKN56_20175 or cyo:CD187_22175 | -
rxn06874_c: reduced ferredoxin:dinitrogen oxidoreductase (ATP-hydrolysing) | N2 + 16 H2O + 16 ATP + 8 Reducedferredoxin ⇌ 16 ADP + 16 Phosphate + 2 NH3 + 6 H+ + 8 Oxidizedferredoxin + H2 | cytosol | 1.18.6.1 | dku:Desku_2205 | -
rxn27936_c: Hydroxylamine Reductase (Nadh) | Hydroxylamine + NADH + 2 H+ → H2O + NAD + NH3 | cytosol | 1.7.1.10, 1.7.99.1 | csj:CSK29544_03770 | -

Genes: csj:CSK29544_00228, csj:CSK29544_00229, haxi:HAALTHF_04080n, csj:CSK29544_00405, src:M271_32975, csj:CSK29544_01252, csk:ES15_0295, csj:CSK29544_02815, bao:BAMF_2926, prag:EKN56_20175, cyo:CD187_22175, dku:Desku_2205, csj:CSK29544_03770